SRR9274798.asm1 (Gibbons-Lab/2021_microbiome_course_data): Folate biosynthesis
Organism: an organism or community that the file does not name
5 reactions and 3 genes.
The model file names no subsystems; reactions are grouped by the subsystem or pathway that their identifiers have in BiGG, VMH, KEGG or MetaCyc, so a group may be only a fragment of its pathway.

reaction | equation | compartment | EC | gene rule | PMID
DHFOR: Dihydrofolate:NAD+ oxidoreductase | Folate + H+ + NADH → 7,8-Dihydrofolate + NAD+ | cytosol | 1.5.1.3 | k141_21_35 | -
DHNPA_1: Dihydroneopterin aldolase | Dihydroneopterin → 2 Amino 4 hydroxy 6 hydroxymethyl 7 8 dihydropteridine + Glycolaldehyde | cytosol | - | k141_21_56 | -
DHPS: Dihydropteroate synthase | 2 Amino 4 hydroxy 6 hydroxymethyl 7 8 dihydropteridine + 4-Aminobenzoate → Dihydropteroate + H2O | cytosol | - | k141_21_55 | -
THFOR1: 5,6,7,8-Tetrahydrofolate:NAD+ oxidoreductase | Folate + 2 H+ + 2 NADH → 2 NAD+ + 5,6,7,8-Tetrahydrofolate | cytosol | 1.5.1.3 | k141_21_35 | -
THFOR2: 5,6,7,8-Tetrahydrofolate:NADP+ oxidoreductase | Folate + 2 H+ + 2 NADPH → 2 NADP+ + 5,6,7,8-Tetrahydrofolate | cytosol | 1.5.1.3 | k141_21_35 | -